Phenylalanine metabolism in Escherichia coli EC1848
Subsystem of AGORA2 Escherichia coli EC1848, a genome-scale metabolic model of Escherichia coli EC1848, version 2.01. It holds 33 reactions and 37 genes.

reaction | equation | compartment | EC | gene rule | PMID
3-hydroxycinnamate hydroxylase | 3-hydroxycinnamic acid + H+ + NADH + O2 => 2,3-dihydroxicinnamic acid + H2O + NAD+ | cytosol | 1.14.13.- | BC05_RS22125 | -
2,3-dihydroxycinnamate 1,2-dioxygenase | 2,3-dihydroxicinnamic acid + O2 => H+ + 2-hydroxy-6-ketononatrienedioate | cytosol | 1.13.11.16 | BC05_RS22120 | -
2-hydroxy-6-ketononotrienedioate hydrolase | H2O + 2-hydroxy-6-ketononatrienedioate => Fumarate + H+ + 2-Oxopent-4-enoate | cytosol | 3.7.1.14 | BC05_RS22115 | -
2-oxopent-4-enoate hydratase | H2O + 2-Oxopent-4-enoate => 4-Hydroxy-2-oxopentanoate | cytosol | 4.2.1.80 | BC05_RS22110 or WP_000160723.1 | -
4-hydroxy-2-oxopentanoate aldolase | 4-Hydroxy-2-oxopentanoate => Acetaldehyde + Pyruvate | cytosol | 4.1.3.39 | (WP_001013525.1 or BC05_RS22100) or (WP_001013525.1 or BC05_RS22100) | -
3-(3-hydroxy-phenyl)propionate hydroxylase | 3-(3-hydroxy-phenyl)propionate + H+ + NADH + O2 => 3-(2,3-Dihydroxyphenyl)propanoate + H2O + NAD+ | cytosol | 1.14.13.- | BC05_RS22125 | -
2,3-dihydroxypheylpropionate 1,2-dioxygenase | 3-(2,3-Dihydroxyphenyl)propanoate + O2 => H+ + 2-Hydroxy-6-oxonona-2,4-diene-1,9-dioate | cytosol | 1.13.11.16 | BC05_RS22120 | -
2-hydroxy-6-ketonona-2,4-dienedioic acid hydrolase | H2O + 2-Hydroxy-6-oxonona-2,4-diene-1,9-dioate => H+ + 2-Oxopent-4-enoate + Succinate | cytosol | 3.7.1.- | BC05_RS22115 | -
3-deoxy-D-arabino-heptulosonate 7-phosphate synthetase | D-Erythrose 4-phosphate + H2O + Phosphoenolpyruvate => 2-Dehydro-3-deoxy-D-arabino-heptonate 7-phosphate + phosphate | cytosol | 4.1.2.15 | (BC05_RS20240 or BC05_RS08255 or BC05_RS13720) and unknown genes | -
3-dehydroquinate synthase | 2-Dehydro-3-deoxy-D-arabino-heptonate 7-phosphate => 3-Dehydroquinate + phosphate | cytosol | 4.2.3.4 | WP_000439863.1 or BC05_RS04665 | -
3-dehydroquinate dehydratase, irreversible | 3-Dehydroquinate => 3-Dehydroshikimate + H2O | cytosol | 4.2.1.10 | BC05_RS13785 | -
shikimate dehydrogenase | 3-Dehydroshikimate + H+ + NADPH <=> NADP+ + Shikimate | cytosol | 1.1.1.25 | BC05_RS05075 or BC05_RS13790 or WP_000451254.1 or WP_000383479.1 | -
shikimate:NAD+ 3-oxidoreductase | NAD+ + Shikimate <=> 3-Dehydroshikimate + H+ + NADH | cytosol | - | WP_000383479.1 | -
shikimate kinase | ATP + Shikimate => ADP + H+ + Shikimate 5-phosphate | cytosol | 2.7.1.71 | 1005543.3.4396_1.peg or 1005543.3.656_3.peg | -
3-phosphoshikimate 1-carboxyvinyltransferase | Phosphoenolpyruvate + Shikimate 5-phosphate <=> 5-O-(1-Carboxyvinyl)-3-phosphoshikimate + phosphate | cytosol | 2.5.1.19 | 1005543.3.1238_6.peg | -
chorismate synthase | 5-O-(1-Carboxyvinyl)-3-phosphoshikimate => chorismate + phosphate | cytosol | 4.2.3.5 | 1005543.3.3263.peg | -
chorismate mutase | chorismate => Prephenate | cytosol | 5.4.99.5 | 1005543.3.3595_10_13.peg or 1005543.3.3596_10_23.peg | -
L-arogenate aminotransferase | L-Arogenate + 2-Oxoglutarate <=> L-glutamate + Prephenate | cytosol | - | WP_001303670.1 or BC05_RS06015 | -
Phenylalanine Transaminase | 2-Oxoglutarate + L-phenylalanine <=> L-glutamate + keto-phenylpyruvate | cytosol | 2.6.1.1, 2.6.1.42, 2.6.1.5, 2.6.1.57, 2.6.1.58, 2.6.1.9 | 1005543.3.1258_16_21.peg or 1005543.3.1258_16_21.peg or 1005543.3.2859_20.peg or 1005543.3.5202_16.peg | -
L-arogenate:2-oxoglutarate aminotransferase | L-Arogenate + Oxaloacetate <=> L-aspartate + Prephenate | cytosol | 2.6.1.57 | 1005543.3.1258_16_21.peg or 1005543.3.1258_16_21.peg or 1005543.3.2859_20.peg or 1005543.3.5202_16.peg | -
prephenate dehydratase | H+ + Prephenate => CO2 + H2O + keto-phenylpyruvate | cytosol | 4.2.1.51 | 1005543.3.3595_10_13.peg | -
L-quinate:NADP+ 3-oxidoreductase | NADP+ + Quinate <=> 3-Dehydroquinate + H+ + NADPH | cytosol | - | WP_000383479.1 | -
Quinate:NAD+ 5-oxidoreductase | NAD+ + Quinate <=> 3-Dehydroquinate + H+ + NADH | cytosol | - | WP_000383479.1 | -
Melilotate 3-monooxygenase | H+ + Melilotate + NADH + O2 => 3-(2,3-Dihydroxyphenyl)propanoate + H2O + NAD+ | cytosol | 1.14.13.4 | BC05_RS22125 | -
Phenylacetate Coenzyme A Ligase | ATP + CoA + phenylacetate => AMP + phenylacetyl-CoA(4-) + Diphosphate | cytosol | 6.2.1.30 | - | -
predicted multicomponent oxygenase/reductase subunit for phenylacetic acid degradation | H2O + O2 + phenylacetyl-CoA(4-) => cis-dihydrodiol derivative of phenylacetyl-CoA | cytosol | 1.14.13.149 | - | -
Beta-ketoadipyl-CoA thiolase | CoA + cis-dihydrodiol derivative of phenylacetyl-CoA + H2O => Acetyl-CoA + 3-hydroxyadipyl-CoA | cytosol | 2.3.1.16 | - | -
L-Phenylalanine Carboxy-Lyase | H+ + L-phenylalanine => CO2 + 2-phenylethanamine | cytosol | 4.1.1.28, 4.1.1.53 | WP_001005582.1 or BC05_RS01520 | -
Phenylpropanoate Dioxygenase | H+ + NADH + O2 + Phenylpropanoate => cis-3-(3-carboxyethyl)-3,5-cyclohexadiene-1,2-diol + NAD+ | cytosol | 1.14.12.19 | BC05_RS08525 or BC05_RS08520 or (BC05_RS08510 and BC05_RS0127550) | -
2,3-dihydroxyphenylpropionate dehydrogenase | cis-3-(3-carboxyethyl)-3,5-cyclohexadiene-1,2-diol + NAD+ => 3-(2,3-Dihydroxyphenyl)propanoate + H+ + NADH | cytosol | 1.3.1.87 | BC05_RS08515 | -
L-Phenylalanine ammonia-lyase | L-phenylalanine <=> trans-Cinnamate + Ammonium | cytosol | - | BC05_RS29500 or WP_001301840.1 | -
Cinnamate dioxygenase | trans-Cinnamate + H+ + NADH + O2 => cis-3-(3-carboxyethenyl)-3,5-cyclohexadiene-1,2-diol + NAD+ | cytosol | 1.14.12.19, 1.14.12.- | BC05_RS08525 or BC05_RS08520 | -
2,3-dihydroxycinnamate dehydrogenase | cis-3-(3-carboxyethenyl)-3,5-cyclohexadiene-1,2-diol + NAD+ => 2,3-dihydroxicinnamic acid + H+ + NADH | cytosol | 1.3.1.87 | BC05_RS08515 | -

Genes: BC05_RS22125, 1005543.3.3595_10_13.peg, 1005543.3.3596_10_23.peg, 1005543.3.3263.peg, BC05_RS08525, BC05_RS08520, BC05_RS20240, BC05_RS08255, BC05_RS13720, BC05_RS08515, BC05_RS22120, WP_000439863.1, BC05_RS04665, BC05_RS13785, BC05_RS22115, WP_001013525.1, BC05_RS22100, WP_001303670.1, BC05_RS06015, 1005543.3.1258_16_21.peg, 1005543.3.2859_20.peg, 1005543.3.5202_16.peg, BC05_RS22110, WP_000160723.1, WP_001005582.1, BC05_RS01520, BC05_RS08510, BC05_RS0127550, 1005543.3.1238_6.peg, BC05_RS29500, WP_001301840.1, WP_000383479.1, BC05_RS05075, BC05_RS13790, WP_000451254.1, 1005543.3.4396_1.peg, 1005543.3.656_3.peg